Keratan sulfate synthesis in Homo sapiens
Subsystem of Homo sapiens (draeger-lab/SBTabEditor), a genome-scale metabolic model of Homo sapiens. It holds 22 reactions and 20 genes.

reaction | equation | compartment | EC | gene rule | PMID
G14T18g: Beta-N-acetylglucosaminylglycopeptide beta-1,4-galactosyltransferase, Golgi | Core4 g + 2 UDPgalactose => 2 H+ + Keratan sulfate II biosynthesis, precursor 1 + 2 UDP | golgi apparatus | - | B4GALT1 or B4GALT2 or B4GALT3 or B4GALT2 or B4GALT5 | -
S23T4g: Beta-galactoside alpha-2,3-sialyltransferase | CMP-N-acetylneuraminate + Keratan sulfate II biosynthesis, precursor 1 => CMP + H+ + Keratan sulfate II boisynthesis, precursor 2 | golgi apparatus | - | ST3GAL2 or ST3GAL4 or ST3GAL1 or ST3GAL1 | -
AG13T16g: N-acetyllactosaminide beta-1,3-N-acetylglucosaminyltransferase, Golgi apparatus | Keratan sulfate II boisynthesis, precursor 2 + UDP-N-acetyl-D-glucosamine => H+ + Keratan sulfate II biosynthesis, precursor 3 + UDP | golgi apparatus | - | B3GNT2 or B3GNT7 or QTGAL or B3GNT2 or B3GNT4 or B4GAT1 or B3GNT8 or B3GNT8 or B3GNT3 | -
G14T19g: Beta-N-acetylglucosaminylglycopeptide beta-1,4-galactosyltransferase, Golgi | Keratan sulfate II biosynthesis, precursor 3 + UDPgalactose => H+ + Keratan sulfate II biosynthesis, precursor 4 + UDP | golgi apparatus | - | B4GALT2 or B4GALT2 or B4GALT5 or B4GALT3 or B4GALT1 | -
AG13T17g: N-acetyllactosaminide beta-1,3-N-acetylglucosaminyltransferase, Golgi apparatus | Keratan sulfate II biosynthesis, precursor 4 + UDP-N-acetyl-D-glucosamine => H+ + Keratan sulfate II biosynthesis, precursor 5 + UDP | golgi apparatus | - | B3GNT4 or B3GNT8 or B3GNT8 or B4GAT1 or B3GNT2 or B3GNT2 or B3GNT7 or QTGAL or B3GNT3 | -
S6T16g: Galactose/N-acetylglucosamine 6-O-sulfotransferase, Golgi apparatus | Keratan sulfate II biosynthesis, precursor 5 + 3'-Phosphoadenylyl sulfate => H+ + Keratan sulfate II biosynthesis, precursor 6 + Adenosine 3',5'-bisphosphate | golgi apparatus | - | CHST4 or CHST2 or CHST5 or CHST5 or CHST6 | -
G14T20g: Beta-N-acetylglucosaminylglycopeptide beta-1,4-galactosyltransferase, Golgi | Keratan sulfate II biosynthesis, precursor 6 + UDPgalactose => H+ + Keratan sulfate II biosynthesis, precursor 7 + UDP | golgi apparatus | - | B4GALT2 or B4GALT1 or B4GALT3 or B4GALT2 or B4GALT5 | -
AG13T18g: N-acetyllactosaminide beta-1,3-N-acetylglucosaminyltransferase, Golgi apparatus | Keratan sulfate II biosynthesis, precursor 7 + UDP-N-acetyl-D-glucosamine => H+ + Keratan sulfate II biosynthesis, precursor 8 + UDP | golgi apparatus | - | B3GNT4 or B3GNT8 or B3GNT8 or B4GAT1 or B3GNT2 or B3GNT2 or B3GNT7 or QTGAL or B3GNT3 | -
S6T17g: Galactose/N-acetylglucosamine 6-O-sulfotransferase, Golgi apparatus | Keratan sulfate II biosynthesis, precursor 8 + 3'-Phosphoadenylyl sulfate => H+ + Keratan sulfate II biosynthesis, precursor 9 + Adenosine 3',5'-bisphosphate | golgi apparatus | - | CHST4 or CHST2 or CHST5 or CHST5 or CHST6 | -
G14T21g: Beta-N-acetylglucosaminylglycopeptide beta-1,4-galactosyltransferase, Golgi | Keratan sulfate II biosynthesis, precursor 9 + UDPgalactose => H+ + Keratan sulfate II biosynthesis, precursor 10 + UDP | golgi apparatus | - | B4GALT2 or B4GALT1 or B4GALT3 or B4GALT2 or B4GALT5 | -
S6T18g: Galactose/N-acetylglucosamine 6-O-sulfotransferase, Golgi apparatus | Keratan sulfate II biosynthesis, precursor 10 + 3'-Phosphoadenylyl sulfate => H+ + Keratan sulfate II (core 4-linked) + Adenosine 3',5'-bisphosphate | golgi apparatus | - | CHST1 or CHST3 | -
S23T2g: Beta-galactoside alpha-2,3-sialyltransferase (core 2) | CMP-N-acetylneuraminate + Core2 g => CMP + H+ + Keratan sulfate II biosynthesis, precursor 1 | golgi apparatus | - | ST3GAL2 or ST3GAL4 or ST3GAL1 or ST3GAL1 | -
G14T2g: Beta-N-acetylglucosaminylglycopeptide beta-1,4-galactosyltransferase, Golgi | Keratan sulfate II biosynthesis, precursor 1 + UDPgalactose => H+ + Keratan sulfate II biosynthesis, precursor 2 + UDP | golgi apparatus | - | B4GALT2 or B4GALT1 or B4GALT3 or B4GALT2 or B4GALT5 | -
AG13T1g: N-acetyllactosaminide beta-1,3-N-acetylglucosaminyltransferase, Golgi apparatus | Keratan sulfate II biosynthesis, precursor 2 + UDP-N-acetyl-D-glucosamine => H+ + Keratan sulfate II biosynthesis, precursor 3 + UDP | golgi apparatus | - | B3GNT2 or QTGAL or B3GNT8 or B3GNT2 or B4GAT1 or B3GNT7 or B3GNT8 or B3GNT3 or B3GNT4 | -
G14T3g: Beta-N-acetylglucosaminylglycopeptide beta-1,4-galactosyltransferase, Golgi | Keratan sulfate II biosynthesis, precursor 3 + UDPgalactose => H+ + Keratan sulfate II biosynthesis, precursor 4 + UDP | golgi apparatus | - | B4GALT2 or B4GALT1 or B4GALT3 or B4GALT2 or B4GALT5 | -
AG13T2g: N-acetyllactosaminide beta-1,3-N-acetylglucosaminyltransferase, Golgi apparatus | Keratan sulfate II biosynthesis, precursor 4 + UDP-N-acetyl-D-glucosamine => H+ + Keratan sulfate II biosynthesis, precursor 5 + UDP | golgi apparatus | - | B3GNT2 or B3GNT7 or QTGAL or B3GNT8 or B3GNT4 or B4GAT1 or B3GNT8 or B3GNT3 or B3GNT2 | -
S6T1g: Galactose/N-acetylglucosamine 6-O-sulfotransferase, Golgi apparatus | Keratan sulfate II biosynthesis, precursor 5 + 3'-Phosphoadenylyl sulfate => H+ + Keratan sulfate II biosynthesis, precursor 6 + Adenosine 3',5'-bisphosphate | golgi apparatus | - | CHST4 or CHST2 or CHST5 or CHST5 or CHST6 | -
G14T4g: Beta-N-acetylglucosaminylglycopeptide beta-1,4-galactosyltransferase, Golgi | Keratan sulfate II biosynthesis, precursor 6 + UDPgalactose => H+ + Keratan sulfate II biosynthesis, precursor 7 + UDP | golgi apparatus | - | B4GALT2 or B4GALT1 or B4GALT3 or B4GALT2 or B4GALT5 | -
AG13T3g: N-acetyllactosaminide beta-1,3-N-acetylglucosaminyltransferase, Golgi apparatus | Keratan sulfate II biosynthesis, precursor 7 + UDP-N-acetyl-D-glucosamine => H+ + Keratan sulfate II biosynthesis, precursor 8 + UDP | golgi apparatus | - | B3GNT7 or B3GNT8 or B3GNT2 or B4GAT1 or B3GNT3 or B3GNT8 or B3GNT4 or B3GNT2 or QTGAL | -
S6T2g: Galactose/N-acetylglucosamine 6-O-sulfotransferase, Golgi apparatus | Keratan sulfate II biosynthesis, precursor 8 + 3'-Phosphoadenylyl sulfate => H+ + Keratan sulfate II biosynthesis, precursor 9 + Adenosine 3',5'-bisphosphate | golgi apparatus | - | CHST4 or CHST2 or CHST5 or CHST5 or CHST6 | -
G14T5g: Beta-N-acetylglucosaminylglycopeptide beta-1,4-galactosyltransferase, Golgi | Keratan sulfate II biosynthesis, precursor 9 + UDPgalactose => H+ + Keratan sulfate II biosynthesis, precursor 10 + UDP | golgi apparatus | - | B4GALT2 or B4GALT1 or B4GALT5 or B4GALT2 or B4GALT3 | -
S6T3g: Galactose/N-acetylglucosamine 6-O-sulfotransferase, Golgi apparatus | Keratan sulfate II biosynthesis, precursor 10 + 3'-Phosphoadenylyl sulfate => H+ + Keratan sulfate II (core 2-linked) + Adenosine 3',5'-bisphosphate | golgi apparatus | - | CHST1 or CHST3 | -

Genes: B3GNT2, B3GNT7, QTGAL, B3GNT4, B4GAT1, B3GNT8, B3GNT3, B4GALT1, B4GALT2, B4GALT3, B4GALT5, ST3GAL2, ST3GAL4, ST3GAL1, CHST4, CHST2, CHST5, CHST6, CHST1, CHST3